Sulfur metabolism in Pseudomonas syringae
Subsystem of Pseudomonas_syringae_pv__tomato_DC3000_SEED_model (roschlec/phdproject), a genome-scale metabolic model of Pseudomonas syringae. It holds 4 reactions and 5 genes.
The model file names no subsystems; reactions are grouped by the subsystem or pathway that their identifiers have in BiGG, VMH, KEGG or MetaCyc, so a group may be only a fragment of its pathway.

1. thiosulfate:cyanide sulfurtranserase, EC 2.8.1.1
   HCN + H2S2O3 ⇌ H+ + Sulfite + Thiocyanate  (cytosol_0)
   Genes: fig|6666666.380013.peg.590

2. hydrogen-sulfide:NADP+ oxidoreductase, EC 1.8.1.2, 1.8.2.2
   3 H2O + 3 NADP + H2S ⇌ 3 NADPH + 3 H+ + Sulfite  (cytosol_0)
   Genes: unknown gene and fig|6666666.380013.peg.2877

3. adenosine 3 5 bisphosphate sulfite oxidized thioredoxin oxidoreductase 3 phosphoadenosine 5 phosphosulfate forming, EC 1.8.4.8
   3-phosphoadenylylsulfate + trdrd → Adenosine 3-5-bisphosphate + H+ + Sulfite + trdox  (cytosol_0)
   Genes: unknown gene and fig|6666666.380013.peg.2394

4. FMNH2-dependent monooxygenase (methanesulfonate), EC 1.14.14.34
   O2 + FMNH2 + methanesulfonate → H2O + FMN + Formaldehyde + H+ + Sulfite  (cytosol_0)
   Genes: fig|6666666.380013.peg.3673 or fig|6666666.380013.peg.1888